blankName (saracardoso/Metabolic_Models): Carnitine shuttle (cytosolic)
Organism: Homo sapiens
56 reactions and 3 genes.

- CoA + O-acetylcarnitine -> acetyl-CoA + L-carnitine in the cytosol. MAR02591 (EC 2.3.1.21), encoded by CPT1A or CPT1C or CPT1B. PMID 14598172, 2351134, 6361812, 8132483. Closed in the default model.
- butyryl-CoA + L-carnitine -> CoA + O-butanoylcarnitine in the cytosol. MAR00159 (EC 2.3.1.21), encoded by CPT1A or CPT1C or CPT1B. PMID 12133002, 4475632, 5810070. Closed in the default model.
- CoA + malonyl-carnitin <-> L-carnitine + malonyl-CoA in the cytosol. MAR02599 (EC 2.3.1.21), encoded by CPT1A or CPT1C or CPT1B. PMID 1735445, 1988962, 2355017, 6361812, 7892212.
- CoA + dodecanoylcarnitine <-> lauroyl-CoA + L-carnitine in the cytosol. MAR02602 (EC 2.3.1.21), encoded by CPT1A or CPT1C or CPT1B.
- CoA + tridecanoylcarnitine <-> L-carnitine + tridecanoyl-CoA in the cytosol. MAR02605 (EC 2.3.1.21), encoded by CPT1A or CPT1C or CPT1B.
- (9E)-tetradecenoyl-CoA + L-carnitine <-> CoA + tetradecenoylcarnitine(5) in the cytosol. MAR02611 (EC 2.3.1.21), encoded by CPT1A or CPT1C or CPT1B.
- (7Z)-tetradecenoyl-CoA + L-carnitine <-> CoA + tetradecenoylcarnitine(7) in the cytosol. MAR02614 (EC 2.3.1.21), encoded by CPT1A or CPT1C or CPT1B.
- 5-tetradecenoyl-CoA + L-carnitine <-> CoA + tetradecenoylcarnitine(9) in the cytosol. MAR02620 (EC 2.3.1.21), encoded by CPT1A or CPT1C or CPT1B.
- CoA + pentadecanoylcarnitine <-> L-carnitine + pentadecanoyl-CoA in the cytosol. MAR02623 (EC 2.3.1.21), encoded by CPT1A or CPT1C or CPT1B.
- 7-hexadecenoyl-CoA + L-carnitine <-> CoA + hexadecenoylcarnitine(9) in the cytosol. MAR02633 (EC 2.3.1.21), encoded by CPT1A or CPT1C or CPT1B.
- CoA + palmitoleoyl-carnitine <-> L-carnitine + palmitoleoyl-CoA in the cytosol. MAR02636 (EC 2.3.1.21), encoded by CPT1A or CPT1C or CPT1B. PMID 1735445, 1988962, 2355017, 6361812, 7892212.
- CoA + heptadecanoylcarnitine <-> heptadecanoyl-CoA + L-carnitine in the cytosol. MAR02642 (EC 2.3.1.21), encoded by CPT1A or CPT1C or CPT1B.
- (10Z)-heptadecenoyl-CoA + L-carnitine <-> CoA + heptadecenoylcarnitine(7) in the cytosol. MAR02648 (EC 2.3.1.21), encoded by CPT1A or CPT1C or CPT1B.
- 9-heptadecenoyl-CoA + L-carnitine <-> CoA + heptadecenoylcarnitine(8) in the cytosol. MAR02651 (EC 2.3.1.21), encoded by CPT1A or CPT1C or CPT1B.
- (13Z)-octadecenoyl-CoA + L-carnitine -> CoA + octadecenoylcarnitine(5) in the cytosol. MAR02657 (EC 2.3.1.21), encoded by CPT1A or CPT1C or CPT1B. Closed in the default model.
- CoA + octadecenoylcarnitine(7) <-> cis-vaccenoyl-CoA + L-carnitine in the cytosol. MAR02660 (EC 2.3.1.21), encoded by CPT1A or CPT1C or CPT1B.
- (9E)-octadecenoyl-CoA + L-carnitine <-> (9E)-octadecenoylcarnitine + CoA in the cytosol. MAR02666 (EC 2.3.1.21), encoded by CPT1A or CPT1C or CPT1B.
- (7Z)-octadecenoyl-CoA + L-carnitine <-> CoA + octadecenoylcarnitine(11) in the cytosol. MAR02669 (EC 2.3.1.21), encoded by CPT1A or CPT1C or CPT1B.
- (6Z,9Z)-octadecadienoyl-CoA + L-carnitine <-> (6Z,9Z)-octadecadienoylcarnitine + CoA in the cytosol. MAR02672 (EC 2.3.1.21), encoded by CPT1A or CPT1C or CPT1B.
- CoA + nonadecanoylcarnitine <-> L-carnitine + nonadecanoyl-CoA in the cytosol. MAR02675 (EC 2.3.1.21), encoded by CPT1A or CPT1C or CPT1B.
- CoA + eicosanoylcarnitine <-> eicosanoyl-CoA + L-carnitine in the cytosol. MAR02678 (EC 2.3.1.21), encoded by CPT1A or CPT1C or CPT1B.
- (13Z)-eicosenoyl-CoA + L-carnitine <-> CoA + eicosenoylcarnitine(7) in the cytosol. MAR02681 (EC 2.3.1.21), encoded by CPT1A or CPT1C or CPT1B.
- (11Z)-eicosenoyl-CoA + L-carnitine <-> CoA + eicosenoylcarnitine(9) in the cytosol. MAR02684 (EC 2.3.1.21), encoded by CPT1A or CPT1C or CPT1B.
- 9-eicosenoyl-CoA + L-carnitine <-> CoA + eicosenoylcarnitine(11) in the cytosol. MAR02687 (EC 2.3.1.21), encoded by CPT1A or CPT1C or CPT1B.
- (8Z,11Z)-eicosadienoyl-CoA + L-carnitine <-> (8Z,11Z)-eicosadienoylcarnitine + CoA in the cytosol. MAR02690 (EC 2.3.1.21), encoded by CPT1A or CPT1C or CPT1B.
- (5Z,8Z,11Z)-eicosatrienoyl-CoA + L-carnitine <-> (5Z,8Z,11Z)-eicosatrienoylcarnitine + CoA in the cytosol. MAR02693 (EC 2.3.1.21), encoded by CPT1A or CPT1C or CPT1B.
- CoA + heneicosanoylcarnitine <-> heneicosanoyl-CoA + L-carnitine in the cytosol. MAR02699 (EC 2.3.1.21), encoded by CPT1A or CPT1C or CPT1B.
- CoA + docosanoylcarnitine <-> docosanoyl-CoA + L-carnitine in the cytosol. MAR02702 (EC 2.3.1.21), encoded by CPT1A or CPT1C or CPT1B.
- (13Z)-docosenoyl-CoA + L-carnitine <-> CoA + docosenoylcarnitine in the cytosol. MAR02705 (EC 2.3.1.21), encoded by CPT1A or CPT1C or CPT1B.
- (11Z)-docosenoyl-CoA + L-carnitine <-> CoA + docosenoylcarnitine(11) in the cytosol. MAR02708 (EC 2.3.1.21), encoded by CPT1A or CPT1C or CPT1B.
- CoA + octadecatrienoylcarnitine <-> L-carnitine + linolenoyl-CoA in the cytosol. MAR02711 (EC 2.3.1.21), encoded by CPT1A or CPT1C or CPT1B.
- (6Z,9Z,12Z,15Z)-octadecatetraenoyl-CoA + L-carnitine <-> (6Z,9Z,12Z,15Z)-octadecatetraenoylcarnitine + CoA in the cytosol. MAR02714 (EC 2.3.1.21), encoded by CPT1A or CPT1C or CPT1B.
- (8Z,11Z,14Z,17Z)-eicosatetraenoyl-CoA + L-carnitine <-> (8Z,11Z,14Z,17Z)-eicosatetraenoylcarnitine + CoA in the cytosol. MAR02717 (EC 2.3.1.21), encoded by CPT1A or CPT1C or CPT1B.
- (5Z,8Z,11Z,14Z,17Z)-eicosapentaenoyl-CoA + L-carnitine <-> (5Z,8Z,11Z,14Z,17Z)-eicosapentaenoylcarnitine + CoA in the cytosol. MAR02720 (EC 2.3.1.21), encoded by CPT1A or CPT1C or CPT1B.
- (7Z,10Z,13Z,16Z,19Z)-docosapentaenoyl-CoA + L-carnitine <-> (7Z,10Z,13Z,16Z,19Z)-docosapentaenoylcarnitine + CoA in the cytosol. MAR02726 (EC 2.3.1.21), encoded by CPT1A or CPT1C or CPT1B.
- (4Z,7Z,10Z,13Z,16Z,19Z)-docosahexaenoyl-CoA + L-carnitine <-> CoA + docosahexaenoylcarnitine in the cytosol. MAR02730 (EC 2.3.1.21), encoded by CPT1A or CPT1C or CPT1B.
- (11Z,14Z,17Z)-eicosatrienoyl-CoA + L-carnitine <-> (11Z,14Z,17Z)-eicosatrienoylcarnitine + CoA in the cytosol. MAR02733 (EC 2.3.1.21), encoded by CPT1A or CPT1C or CPT1B.
- 13,16,19-docosatrienoyl-CoA + L-carnitine <-> 13,16,19-docosatrienoylcarnitine + CoA in the cytosol. MAR02736 (EC 2.3.1.21), encoded by CPT1A or CPT1C or CPT1B.
- 10,13,16,19-docosatetraenoyl-CoA + L-carnitine <-> 10,13,16,19-docosatetraenoylcarnitine + CoA in the cytosol. MAR02739 (EC 2.3.1.21), encoded by CPT1A or CPT1C or CPT1B.
- CoA + gamma-linolenoylcarnitine <-> gamma-linolenoyl-CoA + L-carnitine in the cytosol. MAR02746 (EC 2.3.1.21), encoded by CPT1A or CPT1C or CPT1B.
- CoA + eicosatrienoylcarnitine <-> dihomo-gamma-linolenoyl-CoA + L-carnitine in the cytosol. MAR02752 (EC 2.3.1.21), encoded by CPT1A or CPT1C or CPT1B.
- arachidonyl-carnitine + CoA <-> arachidonyl-CoA + L-carnitine in the cytosol. MAR02755 (EC 2.3.1.21), encoded by CPT1A or CPT1C or CPT1B. PMID 1735445, 1988962, 2355017, 6361812, 7892212.
- (7Z,10Z,13Z,16Z)-docosatetraenoyl-CoA + L-carnitine <-> CoA + ocosatetraenoylcarnitine in the cytosol. MAR02759 (EC 2.3.1.21), encoded by CPT1A or CPT1C or CPT1B.
- (4Z,7Z,10Z,13Z,16Z)-docosapentaenoyl-CoA + L-carnitine <-> (4Z,7Z,10Z,13Z,16Z)-docosapentaenoylcarnitine + CoA in the cytosol. MAR02762 (EC 2.3.1.21), encoded by CPT1A or CPT1C or CPT1B.
- (11Z,14Z)-eicosadienoyl-CoA + L-carnitine <-> CoA + eicosadienoylcarnitine in the cytosol. MAR02768 (EC 2.3.1.21), encoded by CPT1A or CPT1C or CPT1B.
- (13Z,16Z)-docosadienoyl-CoA + L-carnitine <-> (13Z,16Z)-docosadienoylcarnitine + CoA + H+ in the cytosol. MAR02771 (EC 2.3.1.21), encoded by CPT1A or CPT1C or CPT1B.
- 10,13,16-docosatrienoyl-CoA + L-carnitine <-> 10,13,16-docosatrienoylcarnitine + CoA in the cytosol. MAR02774 (EC 2.3.1.21), encoded by CPT1A or CPT1C or CPT1B.
- 12,15,18,21-tetracosatetraenoyl-CoA + L-carnitine <-> 12,15,18,21-tetracosatetraenoylcarnitine + CoA in the cytosol. MAR02877 (EC 2.3.1.21), encoded by CPT1A or CPT1C or CPT1B.
- CoA + L-octanoylcarnitine <-> L-carnitine + octanoyl-CoA in the cytosol. MAR03032 (EC 2.3.1.21), encoded by CPT1A or CPT1C or CPT1B. PMID 1735445, 1988962, 2355017, 6361812, 7892212.
- 4(R),8-dimethyl-nonanoyl-CoA + L-carnitine <-> 4,8-dimethylnonanoylcarnitine + CoA in the cytosol. MAR03521, no gene assigned.
- CoA + O-propanoylcarnitine -> L-carnitine + propanoyl-CoA in the cytosol. MAR02594 (EC 2.3.1.21), encoded by CPT1A or CPT1C or CPT1B. PMID 12133002, 4475632, 5810070. Closed in the default model.
- CoA + tetradecanoylcarnitine -> L-carnitine + myristoyl-CoA in the cytosol. MAR02608 (EC 2.3.1.21), encoded by CPT1A or CPT1C or CPT1B. Closed in the default model.
- CoA + L-palmitoylcarnitine -> L-carnitine + palmitoyl-CoA in the cytosol. MAR02626 (EC 2.3.1.21), encoded by CPT1A or CPT1C or CPT1B. PMID 1735445, 1988962, 2355017, 6361812, 7892212, 14517221, 9691089, 11790793, 14711372, 11356169, 9344464. Closed in the default model.
- CoA + stearoylcarnitine -> L-carnitine + stearoyl-CoA in the cytosol. MAR02654 (EC 2.3.1.21), encoded by CPT1A or CPT1C or CPT1B. Closed in the default model.
- CoA + L-oleoylcarnitine -> L-carnitine + oleoyl-CoA in the cytosol. MAR02663 (EC 2.3.1.21), encoded by CPT1A or CPT1C or CPT1B. PMID 1735445, 1988962, 2355017, 6361812, 7892212. Closed in the default model.
- CoA + linoleic-carnitine -> L-carnitine + linoleoyl-CoA in the cytosol. MAR02742 (EC 2.3.1.21), encoded by CPT1A or CPT1C or CPT1B. PMID 1735445, 1988962, 2355017, 6361812, 7892212. Closed in the default model.